Pathway: Lysine biosynthesis - Pseudomonas aeruginosa DK2
KEGG pathway pdk00300
Organism: Pseudomonas aeruginosa DK2 (Prokaryotes > Bacteria > other Gammaproteobacteria > Pseudomonas)
Projected from a reference pathway through KEGG orthologs, so not all of it need apply to this organism.
Class: Metabolism > Amino acid metabolism

Lysine biosynthesis, succinyl-DAP pathway, aspartate => lysine (module M00016, complete in this genome)
1. L-Aspartate => 4-Phospho-L-aspartate. ATP + L-Aspartate <=> ADP + 4-Phospho-L-aspartate (R00480, EC 2.7.2.4). Catalysed by aspartate kinase: PADK2_21180.
2. 4-Phospho-L-aspartate => L-Aspartate 4-semialdehyde. L-Aspartate 4-semialdehyde + Orthophosphate + NADP+ <=> 4-Phospho-L-aspartate + NADPH + H+ (R02291, EC 1.2.1.11). Catalysed by aspartate-semialdehyde dehydrogenase: PADK2_08750.
3. L-Aspartate 4-semialdehyde => (2S,4S)-4-Hydroxy-2,3,4,5-tetrahydrodipicolinate. L-Aspartate 4-semialdehyde + Pyruvate <=> (2S,4S)-4-Hydroxy-2,3,4,5-tetrahydrodipicolinate + H2O (R10147, EC 4.3.3.7). Catalysed by 4-hydroxy-tetrahydrodipicolinate synthase: PADK2_01100, PADK2_03730, PADK2_16215, PADK2_20690.
4. (2S,4S)-4-Hydroxy-2,3,4,5-tetrahydrodipicolinate => 2,3,4,5-Tetrahydrodipicolinate. 2,3,4,5-Tetrahydrodipicolinate + NAD+ + H2O <=> (2S,4S)-4-Hydroxy-2,3,4,5-tetrahydrodipicolinate + NADH + H+ (R04198, EC 1.17.1.8). Catalysed by 4-hydroxy-tetrahydrodipicolinate reductase: PADK2_25265. Alternatively: 2,3,4,5-Tetrahydrodipicolinate + NADP+ + H2O <=> (2S,4S)-4-Hydroxy-2,3,4,5-tetrahydrodipicolinate + NADPH + H+ (R04199, EC 1.17.1.8). Catalysed by 4-hydroxy-tetrahydrodipicolinate reductase: PADK2_25265.
5. 2,3,4,5-Tetrahydrodipicolinate => N-Succinyl-2-L-amino-6-oxoheptanedioate. Succinyl-CoA + 2,3,4,5-Tetrahydrodipicolinate + H2O <=> CoA + N-Succinyl-2-L-amino-6-oxoheptanedioate (R04365, EC 2.3.1.117). Catalysed by 2,3,4,5-tetrahydropyridine-2,6-dicarboxylate N-succinyltransferase: PADK2_06010.
6. N-Succinyl-2-L-amino-6-oxoheptanedioate <=> N-Succinyl-LL-2,6-diaminoheptanedioate. N-Succinyl-LL-2,6-diaminoheptanedioate + 2-Oxoglutarate <=> N-Succinyl-2-L-amino-6-oxoheptanedioate + L-Glutamate (R04475, EC 2.6.1.17). Catalysed by acetylornithine/N-succinyldiaminopimelate aminotransferase: PADK2_02675; N-succinyldiaminopimelate aminotransferase: PADK2_06045.
7. N-Succinyl-LL-2,6-diaminoheptanedioate => LL-2,6-Diaminoheptanedioate. N-Succinyl-LL-2,6-diaminoheptanedioate + H2O <=> Succinate + LL-2,6-Diaminoheptanedioate (R02734, EC 3.5.1.18). Catalysed by succinyl-diaminopimelate desuccinylase: PADK2_19835.
8. LL-2,6-Diaminoheptanedioate <=> meso-2,6-Diaminoheptanedioate (R02735, EC 5.1.1.7). Catalysed by diaminopimelate epimerase: dapF (PADK2_27925).
9. meso-2,6-Diaminoheptanedioate => L-Lysine. meso-2,6-Diaminoheptanedioate <=> L-Lysine + CO2 (R00451, EC 4.1.1.20). Catalysed by diaminopimelate decarboxylase: PADK2_27920.

Further reactions
2-Oxoadipate <=> L-2-Aminoadipate. L-2-Aminoadipate + 2-Oxoglutarate <=> 2-Oxoadipate + L-Glutamate (R01939, EC 2.6.1.39). Catalysed by 2-aminoadipate transaminase: PADK2_17435.
meso-2,6-Diaminoheptanedioate => UDP-N-acetylmuramoyl-L-alanyl-gamma-D-glutamyl-meso-2,6-diaminopimelate. ATP + UDP-N-acetylmuramoyl-L-alanyl-D-glutamate + meso-2,6-Diaminoheptanedioate <=> ADP + Orthophosphate + UDP-N-acetylmuramoyl-L-alanyl-gamma-D-glutamyl-meso-2,6-diaminopimelate (R02788, EC 6.3.2.13). Catalysed by UDP-N-acetylmuramoyl-L-alanyl-D-glutamate--2,6-diaminopimelate ligase: murE (PADK2_23015).
UDP-N-acetylmuramoyl-L-alanyl-gamma-D-glutamyl-meso-2,6-diaminopimelate => UDP-N-acetylmuramoyl-L-alanyl-D-glutamyl-6-carboxy-L-lysyl-D-alanyl-D-alanine. ATP + UDP-N-acetylmuramoyl-L-alanyl-gamma-D-glutamyl-meso-2,6-diaminopimelate + D-Alanyl-D-alanine <=> ADP + Orthophosphate + UDP-N-acetylmuramoyl-L-alanyl-D-glutamyl-6-carboxy-L-lysyl-D-alanyl-D-alanine (R04617, EC 6.3.2.10). Catalysed by UDP-N-acetylmuramoyl-tripeptide--D-alanyl-D-alanine ligase: PADK2_23010.
L-Homoserine <=> L-Aspartate 4-semialdehyde. L-Homoserine + NAD+ <=> L-Aspartate 4-semialdehyde + NADH + H+ (R01773, EC 1.1.1.3). Catalysed by homoserine dehydrogenase: PADK2_05655.
L-Homoserine <=> L-Aspartate 4-semialdehyde. L-Homoserine + NADP+ <=> L-Aspartate 4-semialdehyde + NADPH + H+ (R01775, EC 1.1.1.3). Catalysed by homoserine dehydrogenase: PADK2_05655.

Modules complete in this genome
Lysine biosynthesis, succinyl-DAP pathway, aspartate => lysine (M00016)
